One subsystem of SAG_AAA023D18_SEED_model (celawson87/reverseEcology), a genome-scale metabolic model of an organism or community that the file does not name: 11 reactions and 9 genes.
The model file names no subsystems; reactions are grouped by the subsystem or pathway that their identifiers have in BiGG, VMH, KEGG or MetaCyc, so a group may be only a fragment of its pathway.

1. Isocitrate:NADP+ oxidoreductase (decarboxylating), EC 1.1.1.42
   NADP + Isocitrate ⇌ H+ + Oxalosuccinate + NADPH  (cytosol_0)
   Genes: kb|g.236152.CDS.424

2. Oxalosuccinate:NADP+ oxidoreductase (decarboxylating), EC 1.1.1.42
   H+ + Oxalosuccinate → CO2 + 2-Oxoglutarate  (cytosol_0)
   Genes: kb|g.236152.CDS.424

3. 2-Oxoglutarate:Thiamin diphosphate 2-oxidoreductase(decarboxylating, EC 1.2.4.2
   H+ + 2-Oxoglutarate + TPP → 3-Carboxy-1-hydroxypropyl-ThPP + CO2  (cytosol_0)
   Genes: kb|g.236152.CDS.616

4. 3-Carboxy-1-hydroxypropyl-ThPP:lipoamde, EC 1.2.4.2
   Lipoamide + 3-Carboxy-1-hydroxypropyl-ThPP ⇌ S-Succinyldihydrolipoamide + TPP  (cytosol_0)
   Genes: kb|g.236152.CDS.616

5. succinyl-CoA:enzyme N6-(dihydrolipoyl)lysine S-succinyltransferase, EC 2.3.1.61
   Dihydrolipoamide + Succinyl-CoA ⇌ S-Succinyldihydrolipoamide + CoA  (cytosol_0)
   Genes: kb|g.236152.CDS.616

6. (S)-malate:NAD+ oxidoreductase, EC 1.1.1.37
   L-Malate + NAD ⇌ H+ + Oxaloacetate + NADH  (cytosol_0)
   Genes: kb|g.236152.CDS.425

7. Citrate oxaloacetate-lyase ((pro-3S)-CH2COO- -> acetyl-CoA), EC 2.3.3.1
   Oxaloacetate + H2O + Acetyl-CoA → Citrate + H+ + CoA  (cytosol_0)
   Genes: kb|g.236152.CDS.509

8. citrate hydro-lyase, EC 4.2.1.3
   Citrate ⇌ cis-Aconitate + H2O  (cytosol_0)
   Genes: unknown gene and (kb|g.236152.CDS.562 or kb|g.236152.CDS.563)

9. isocitrate hydro-lyase, EC 4.2.1.3
   Isocitrate ⇌ cis-Aconitate + H2O  (cytosol_0)
   Genes: unknown gene and (kb|g.236152.CDS.562 or kb|g.236152.CDS.563)

10. (S)-Malate hydro-lyase, EC 4.2.1.2
   L-Malate ⇌ H2O + Fumarate  (cytosol_0)
   Genes: kb|g.236152.CDS.743

11. Succinate:CoA ligase (ADP-forming), EC 6.2.1.4
   Succinate + ATP + CoA ⇌ Succinyl-CoA + Phosphate + ADP  (cytosol_0)
   Genes: kb|g.236152.CDS.430 and kb|g.236152.CDS.429

Subsystem: Citrate cycle (TCA cycle)